MEint4252 (celawson87/reverseEcology): Ubiquinone and other terpenoid-quinone biosynthesis
Organism: an organism or community that the file does not name
6 reactions and 10 genes.
The model file names no subsystems; reactions are grouped by the subsystem or pathway that their identifiers have in BiGG, VMH, KEGG or MetaCyc, so a group may be only a fragment of its pathway.

1. Chorismate hydroxymutase, EC 5.4.4.2, 5.4.99.6
   Chorismate <=> Isochorismate  (cytosol)
   Genes: (MEint4252_CDS_2273 or MEint4252_CDS_1428) or (MEint4252_CDS_2273 or MEint4252_CDS_1428)

2. 2-succinyl-5-enolpyruvyl-6-hydroxy-3-cyclohexene-1-carboxylate, EC 2.2.1.9
   Isochorismate + H+ + 2-Oxoglutarate => CO2 + 2-Succinyl-5-enolpyruvyl-6-hydroxy-3-cyclohexene-1-carboxylate  (cytosol)
   Genes: MEint4252_CDS_1429 or MEint4252_CDS_2272

3. L-Tyrosine:2-oxoglutarate aminotransferase, EC 2.6.1.1, 2.6.1.5, 2.6.1.57
   2-Oxoglutarate + L-Tyrosine <=> p-hydroxyphenylpyruvate + L-Glutamate  (cytosol)
   Genes: MEint4252_CDS_2079 and unknown gene

4. O-succinylbenzoate-CoA synthase, EC 4.2.1.113
   SHCHC => Succinylbenzoate + H2O  (cytosol)
   Genes: MEint4252_CDS_1430 or MEint4252_CDS_1375

5. O-Succinylbenzoate:CoA ligase (AMP-forming), EC 6.2.1.26
   ATP + CoA + H+ + Succinylbenzoate => PPi + Succinylbenzoyl-CoA + AMP  (cytosol)
   Genes: MEint4252_CDS_1432

6. rxn05024, EC 4.1.3.36
   Succinylbenzoyl-CoA + H+ => 1,4-Dihydroxy-2-naphthoyl-CoA + H2O  (cytosol)
   Genes: MEint4252_CDS_2223 or MEint4252_CDS_1431

Genes: MEint4252_CDS_2273, MEint4252_CDS_1428, MEint4252_CDS_2079, MEint4252_CDS_1429, MEint4252_CDS_2272, MEint4252_CDS_2223, MEint4252_CDS_1431, MEint4252_CDS_1432, MEint4252_CDS_1430, MEint4252_CDS_1375